4-deoxy-L-threo-hex-4-enopyranuronate degradation in an organism or community that the file does not name
Subsystem of bin_003 (David-Lee86/min-com-choc), a genome-scale metabolic model of an organism or community that the file does not name. It holds 5 reactions and 5 genes.

1. ATP:2-dehydro-3-deoxy-D-gluconate 6-phosphotransferase (DEOXYGLUCONOKIN-RXN)
   2-dehydro-3-deoxy-D-gluconate + ATP -> H+ + 2-dehydro-3-deoxy-D-gluconate 6-phosphate + ADP  (cytosol)
   Genes: (bin_003_contig7_194179_195120_+) or (bin_003_contig7_77398_78330_+)

2. 2-dehydro-3-deoxy-D-gluconate-6-phosphate (KDPGALDOL-RXN)
   2-dehydro-3-deoxy-D-gluconate 6-phosphate -> D-glyceraldehyde 3-phosphate + pyruvate  (cytosol)
   Genes: bin_003_contig3_184483_185121_-

3. RXN-12877 (RXN-16475)
   4-deoxy-L-threo-hex-4-enopyranuronate <-> 5-dehydro-4-deoxy-D-glucuronate  (cytosol)

4. rxn11039 (5.3.1.17-RXN)
   5-dehydro-4-deoxy-D-glucuronate -> 3-deoxy-D-glycero-2,5-hexodiulosonate  (cytosol)
   Genes: bin_003_contig12_71317_72153_+

5. 2-Dehydro-3-deoxy-D-gluconate:NAD+ 5-oxidoreductase (1.1.1.127-RXN)
   2-dehydro-3-deoxy-D-gluconate + NAD+ <-> 3-deoxy-D-glycero-2,5-hexodiulosonate + NADH + H+  (cytosol)
   Genes: bin_003_contig12_72166_72927_+

Genes: bin_003_contig3_184483_185121_-, bin_003_contig12_71317_72153_+, bin_003_contig7_194179_195120_+, bin_003_contig7_77398_78330_+, bin_003_contig12_72166_72927_+